Nitrogen metabolism in Escherichia coli (genome 562.55235)
Subsystem of BiGGr 562_55235, a genome-scale metabolic model of Escherichia coli (genome 562.55235). It holds 14 reactions and 12 genes.
The model file names no subsystems; reactions are grouped by the subsystem or pathway that their identifiers have in BiGG, VMH, KEGG or MetaCyc, so a group may be only a fragment of its pathway.

1. HCO3 equilibration reaction
   CO2 + H2O ⇌ hydron + hydrogencarbonate  (cytosol)
   Genes: LEGNKFKD_03614 or LEGNKFKD_03367

2. Cyanate aminohydrolase, EC 4.2.1.104
   cyanate + 3 hydron + hydrogencarbonate → 2 CO2 + ammonium  (cytosol)
   Genes: LEGNKFKD_03366

3. Ureidoglycolate hydrolase, EC 3.5.1.116, 3.5.3.19
   H2O + 2 hydron + (-)-ureidoglycolate → CO2 + glyoxylate + 2 ammonium  (cytosol)
   Genes: LEGNKFKD_03213

4. Carbamate kinase, EC 2.7.2.2
   ATP(4-) + CO2 + ammonium ⇌ ADP(3-) + carbamoyl phosphate(2-) + 2 hydron  (cytosol)
   Genes: LEGNKFKD_03198

5. NADH:flavorubredoxin oxidoreductase, EC 1.7.1.14
   hydron + NADH(2-) + 2 nitric oxide → H2O + dinitrogen oxide + NAD(1-)  (cytosol)
   Genes: LEGNKFKD_01006 and LEGNKFKD_01007

6. Allantoate amidinohydrolase
   allantoate + H2O + 2 hydron → CO2 + ammonium + (S)-2-ureidoglycine zwitterion  (cytosol)
   Genes: LEGNKFKD_03203

7. ureidoglycine aminohydrolase
   H2O + (S)-2-ureidoglycine zwitterion → ammonium + (-)-ureidoglycolate  (cytosol)
   Genes: LEGNKFKD_03204

8. allantoinase, EC 3.5.2.5
   1-(5-hydroxy-2-oxo-2,3-dihydroimidazol-4-yl)urea + H2O → allantoate + hydron  (cytosol)
   Genes: LEGNKFKD_03207

9. nitric oxide dioxygenase, EC 1.14.12.17
   NADPH(4-) + 2 nitric oxide + 2 dioxygen → hydron + NADP(3-) + 2 nitrate  (cytosol)
   Genes: LEGNKFKD_01134

10. nitric oxide dioxygenase, EC 1.14.12.17
   NADH(2-) + 2 nitric oxide + 2 dioxygen → hydron + NAD(1-) + 2 nitrate  (cytosol)
   Genes: LEGNKFKD_01134

11. oxamate transcarbamoylase, EC 2.1.3.5
   oxalurate + phosphate → carbamoyl phosphate(2-) + oxamate  (cytosol)

12. 4-(2-Aminoethyl)-1,2-benzenediol:oxygen oxidoreductase(deaminating)(flavin-containing), EC 1.4.3.21, 1.4.3.4, 1.4.9.2
   dopaminium(1+) + H2O + dioxygen → 3,4-dihydroxyphenylacetaldehyde + hydrogen peroxide + ammonium  (periplasm)
   Genes: GAP

13. Tyramine:oxygen oxidoreductase(deaminating)(flavin-containing) (periplasm), EC 1.4.3.21, 1.4.3.22, 1.4.3.4
   H2O + dioxygen + tyraminium → (4-hydroxyphenyl)acetaldehyde + hydrogen peroxide + ammonium  (periplasm)
   Genes: GAP

14. Phenethylamine oxidase, EC 1.4.3.21, 1.4.3.22, 1.4.3.4
   H2O + dioxygen + 2-phenylethanaminium → hydrogen peroxide + ammonium + phenylacetaldehyde  (periplasm)
   Genes: GAP

Genes: LEGNKFKD_03614, LEGNKFKD_03367, LEGNKFKD_03207, LEGNKFKD_03366, LEGNKFKD_03213, LEGNKFKD_03198, LEGNKFKD_01134, LEGNKFKD_01006, LEGNKFKD_01007, LEGNKFKD_03203, LEGNKFKD_03204, GAP